Pathway: Bacterial secretion system - Hydrogenophaga sp. SL48
KEGG pathway hyx03070
Organism: Hydrogenophaga sp. SL48 (Prokaryotes > Bacteria > Betaproteobacteria > Hydrogenophaga)
Genes are placed on KEGG's reference pathway by orthology. The organism may not use every step.
Only part of this genome's gene assignments is listed here.
Class: Environmental Information Processing > Membrane transport

Genes:
* gspE (IM738_01075): general secretion pathway protein E [K02454; EC 7.4.2.8]
* tadA (IM738_02065): general secretion pathway protein E [K02454; EC 7.4.2.8]
* gspG (IM738_01120): general secretion pathway protein G [K02456]
* gspK (IM738_01100): general secretion pathway protein K [K02460]
* secG (IM738_13505): preprotein translocase subunit SecG [K03075]
